KBase model GCF_000699505.1: Phenylalanine, tyrosine and tryptophan biosynthesis
Organism: Rhodoluna lacicola
19 reactions and 16 genes.
The model file names no subsystems; reactions are grouped by the subsystem or pathway that their identifiers have in BiGG, VMH, KEGG or MetaCyc, so a group may be only a fragment of its pathway.

1. L-arogenate:NADP+ oxidoreductase, EC 1.3.1.78, 1.3.1.79
   NADP + Pretyrosine -> NADPH + CO2 + L-Tyrosine  (cytosol)
   Genes: RHOLA_RS04420

2. ATP:shikimate 3-phosphotransferase, EC 2.7.1.71
   ATP + Shikimate <-> ADP + H+ + 3-phosphoshikimate  (cytosol)
   Genes: RHOLA_RS03635

3. Phosphoenolpyruvate:3-phosphoshikimate 5-O-(1-carboxyvinyl)-transferase, EC 2.5.1.19
   Phosphoenolpyruvate + 3-phosphoshikimate <-> Phosphate + 5-O--1-Carboxyvinyl-3-phosphoshikimate  (cytosol)
   Genes: RHOLA_RS04760

4. 5-O-(1-Carboxyvinyl)-3-phosphoshikimate phosphate-lyase (chorismate-forming), EC 4.2.3.5
   5-O--1-Carboxyvinyl-3-phosphoshikimate -> Phosphate + Chorismate  (cytosol)
   Genes: RHOLA_RS03630

5. Chorismate pyruvate-lyase (amino-accepting), EC 4.1.3.27
   L-Glutamine + Chorismate -> Pyruvate + L-Glutamate + H+ + Anthranilate  (cytosol)
   Genes: RHOLA_RS03750 and RHOLA_RS00190

6. N-(5-Phospho-D-ribosyl)anthranilate:pyrophosphate phosphoribosyl-transferase, EC 2.4.2.18
   Anthranilate + PRPP -> PPi + H+ + N-5-phosphoribosyl-anthranilate  (cytosol)
   Genes: RHOLA_RS04140

7. N-(5-Phospho-beta-D-ribosyl)anthranilate ketol-isomerase, EC 5.3.1.24
   N-5-phosphoribosyl-anthranilate -> 1-(2-carboxyphenylamino)-1-deoxyribulose 5-phosphate  (cytosol)

8. 1-(2-Carboxyphenylamino)-1-deoxy-D-ribulose-5-phosphate carboxy-lyase(cyclizing), EC 4.1.1.48
   H+ + 1-(2-carboxyphenylamino)-1-deoxyribulose 5-phosphate -> H2O + CO2 + Indoleglycerol phosphate  (cytosol)
   Genes: RHOLA_RS03765

9. (1S,2R)-1-C-(indol-3-yl)glycerol 3-phosphate D-glyceraldehyde-3-phosphate-lyase, EC 4.1.2.8, 4.2.1.20
   Indoleglycerol phosphate <-> Glyceraldehyde3-phosphate + indol  (cytosol)
   Genes: RHOLA_RS03775 and RHOLA_RS03770

10. L-serine hydro-lyase (adding indole; L-tryptophan-forming), EC 4.2.1.122, 4.2.1.20
   L-Serine + indol -> H2O + L-Tryptophan  (cytosol)
   Genes: RHOLA_RS03775 and RHOLA_RS03770

11. Chorismate pyruvatemutase, EC 5.4.99.5
   Chorismate -> Prephenate  (cytosol)
   Genes: RHOLA_RS04425

12. prephenate hydro-lyase (decarboxylating; phenylpyruvate-forming), EC 4.2.1.51, 4.2.1.91
   H+ + Prephenate -> H2O + CO2 + Phenylpyruvate  (cytosol)
   Genes: RHOLA_RS00330

13. Prephenate:NAD+ oxidoreductase(decarboxylating), EC 1.3.1.12
   NAD + Prephenate -> NADH + CO2 + p-hydroxyphenylpyruvate  (cytosol)

14. chorismate pyruvate-lyase (amino-accepting; anthranilate-forming), EC 4.1.3.27
   NH3 + Chorismate -> H2O + Pyruvate + H+ + Anthranilate  (cytosol)
   Genes: RHOLA_RS03750 and RHOLA_RS00190

15. Shikimate:NADP+ 3-oxidoreductase, EC 1.1.1.25, 1.1.1.282
   NADP + Shikimate <-> NADPH + H+ + 3-Dehydroshikimate  (cytosol)
   Genes: RHOLA_RS03625

16. Phosphoenolpyruvate:D-erythrose-4-phosphate C-(1-carboxyvinyl)transferase (phosphate hydrolysing, 2-carboxy-2-oxoethyl-forming), EC 2.5.1.54, 4.1.2.15
   H2O + Phosphoenolpyruvate + D-Erythrose4-phosphate -> Phosphate + DAHP  (cytosol)
   Genes: RHOLA_RS04350

17. 2-Dehydro-3-deoxy-D-arabino-heptonate 7-phosphate phosphate-lyase (cyclyzing), EC 4.2.3.4
   DAHP -> Phosphate + 5-Dehydroquinate  (cytosol)
   Genes: RHOLA_RS03640

18. 3-Dehydroquinate hydro-lyase, EC 4.2.1.10
   5-Dehydroquinate -> H2O + 3-Dehydroshikimate  (cytosol)
   Genes: RHOLA_RS03645

19. L-arogenate:NAD+ oxidoreductase, EC 1.3.1.43, 1.3.1.79
   NAD + Pretyrosine -> NADH + CO2 + L-Tyrosine  (cytosol)
   Genes: RHOLA_RS04420

Genes: RHOLA_RS03775, RHOLA_RS03770, RHOLA_RS04420, RHOLA_RS03635, RHOLA_RS03640, RHOLA_RS03750, RHOLA_RS00190, RHOLA_RS04425, RHOLA_RS03625, RHOLA_RS00330, RHOLA_RS03630, RHOLA_RS04140, RHOLA_RS04760, RHOLA_RS03645, RHOLA_RS04350, RHOLA_RS03765